One carbon pool by folate - Legionella pneumophila subsp. pneumophila HL06041035 (serogroup 1)
KEGG pathway lph00670
Organism: Legionella pneumophila subsp. pneumophila HL06041035 (serogroup 1) (Prokaryotes > Bacteria > other Gammaproteobacteria > Legionella)
The steps and any description are KEGG's general ones. This genome's genes are matched to them by orthology.
Class: Metabolism > Metabolism of cofactors and vitamins

C1-unit interconversion, prokaryotes (module M00140, partly present):
1) Tetrahydrofolate <=> 5,10-Methylenetetrahydrofolate. 5,10-Methylenetetrahydrofolate + Glycine + H2O <=> Tetrahydrofolate + L-Serine (R00945, EC 2.1.2.1). Catalysed by glycine hydroxymethyltransferase: glyA (LPV_0849).
2) 5,10-Methylenetetrahydrofolate <=> 5,10-Methenyltetrahydrofolate. 5,10-Methylenetetrahydrofolate + NADP+ <=> 5,10-Methenyltetrahydrofolate + NADPH (R01220, EC 1.5.1.5). Catalysed by methylenetetrahydrofolate dehydrogenase (NADP+) / methenyltetrahydrofolate cyclohydrolase: FolD (LPV_1411).
3) 5,10-Methenyltetrahydrofolate <=> 10-Formyltetrahydrofolate. 5,10-Methenyltetrahydrofolate + H2O <=> 10-Formyltetrahydrofolate + H+ (R01655, EC 3.5.4.9). Catalysed by methylenetetrahydrofolate dehydrogenase (NADP+) / methenyltetrahydrofolate cyclohydrolase: FolD.
4) 10-Formyltetrahydrofolate <=> Tetrahydrofolate. Reaction R00943. No gene is listed for this step.

Methionine degradation (module M00035, partly present):
1) L-Methionine => S-Adenosyl-L-methionine. Orthophosphate + Diphosphate + S-Adenosyl-L-methionine <=> ATP + L-Methionine + H2O (R00177, EC 2.5.1.6). Catalysed by S-adenosylmethionine synthetase: metK (LPV_2326).
2) S-Adenosyl-L-methionine => S-Adenosyl-L-homocysteine. Reaction R04858. No gene is listed for this step.
3) S-Adenosyl-L-homocysteine => L-Homocysteine. S-Adenosyl-L-homocysteine + H2O <=> Adenosine + L-Homocysteine (R00192, EC 3.13.2.1). Catalysed by adenosylhomocysteinase: sahH (LPV_2325), LPV_2425.
4) L-Serine + L-Homocysteine => L-Cystathionine. Reaction R01290. No gene is listed for this step.

Further reactions:
  Betaine aldehyde => Betaine. Betaine aldehyde + NAD+ + H2O <=> Betaine + NADH + 2 H+ (R02565, EC 1.2.1.8). Catalysed by betaine-aldehyde dehydrogenase: betB (LPV_0320).
  Betaine aldehyde => Betaine. Betaine aldehyde + NADP+ + H2O <=> Betaine + NADPH + 2 H+ (R02566, EC 1.2.1.8). Catalysed by betaine-aldehyde dehydrogenase: betB.
  Tetrahydrofolate <=> 5,10-Methylenetetrahydrofolate. [Protein]-S8-aminomethyldihydrolipoyllysine + Tetrahydrofolate <=> Dihydrolipoylprotein + 5,10-Methylenetetrahydrofolate + Ammonia (R04125, EC 2.1.2.10). Catalysed by glycine cleavage system T protein (aminomethyltransferase): gcvT (LPV_0133).
  5,10-Methylenetetrahydrofolate <=> Dihydrofolate. dUMP + 5,10-Methylenetetrahydrofolate <=> Dihydrofolate + dTMP (R02101, EC 2.1.1.45). Catalysed by thymidylate synthase: thyA (LPV_3226).
  Dihydrofolate <=> Tetrahydrofolate. Tetrahydrofolate + NAD+ <=> Dihydrofolate + NADH + H+ (R00936, EC 1.5.1.3). Catalysed by dihydrofolate reductase: folA (LPV_0395).
  Dihydrofolate <=> Tetrahydrofolate. Tetrahydrofolate + NADP+ <=> Dihydrofolate + NADPH + H+ (R00939, EC 1.5.1.3). Catalysed by dihydrofolate reductase: folA.
  5,10-Methenyltetrahydrofolate => Folinic acid. Folinic acid <=> 5,10-Methenyltetrahydrofolate + H2O (R02300, EC 2.1.2.10). Catalysed by glycine cleavage system T protein (aminomethyltransferase): gcvT.
  Folinic acid => 5,10-Methenyltetrahydrofolate. ATP + Folinic acid + H+ <=> ADP + Orthophosphate + 5,10-Methenyltetrahydrofolate (R02301, EC 6.3.3.2). Catalysed by 5-formyltetrahydrofolate cyclo-ligase: LPV_0701.
  5,10-Methenyltetrahydrofolate => Tetrahydrofolate. 5'-Phosphoribosylglycinamide + 5,10-Methenyltetrahydrofolate + H2O <=> 5'-Phosphoribosyl-N-formylglycinamide + Tetrahydrofolate (R04326, EC 2.1.2.2). Catalysed by phosphoribosylglycinamide formyltransferase 1: purN (LPV_1933).
  10-Formyltetrahydrofolate <=> Tetrahydrofolate. 10-Formyltetrahydrofolate + 5'-Phosphoribosylglycinamide <=> Tetrahydrofolate + 5'-Phosphoribosyl-N-formylglycinamide (R04325, EC 2.1.2.2). Catalysed by phosphoribosylglycinamide formyltransferase 1: purN.
  10-Formyltetrahydrofolate <=> Tetrahydrofolate. 10-Formyltetrahydrofolate + 1-(5'-Phosphoribosyl)-5-amino-4-imidazolecarboxamide <=> Tetrahydrofolate + 1-(5'-Phosphoribosyl)-5-formamido-4-imidazolecarboxamide (R04560, EC 2.1.2.3). Catalysed by phosphoribosylaminoimidazolecarboxamide formyltransferase / IMP cyclohydrolase: purH (LPV_0560).
  Folate => Tetrahydrofolate. Tetrahydrofolate + 2 NAD+ <=> Folate + 2 NADH + 2 H+ (R00937, EC 1.5.1.3). Catalysed by dihydrofolate reductase: folA.
  Folate => Tetrahydrofolate. Tetrahydrofolate + 2 NADP+ <=> Folate + 2 NADPH + 2 H+ (R00940, EC 1.5.1.3). Catalysed by dihydrofolate reductase: folA.
  Folate <=> Dihydrofolate. Dihydrofolate + NAD+ <=> Folate + NADH + H+ (R02235, EC 1.5.1.3). Catalysed by dihydrofolate reductase: folA.
  Folate <=> Dihydrofolate. Dihydrofolate + NADP+ <=> Folate + NADPH + H+ (R02236, EC 1.5.1.3). Catalysed by dihydrofolate reductase: folA.

Other genes on the map:
  gcvP (LPV_0131): glycine cleavage system P protein (glycine dehydrogenase) subunit 1 [K00282; EC 1.4.4.2]
  gcvP (LPV_0129): glycine cleavage system P protein (glycine dehydrogenase) subunit 2 [K00283; EC 1.4.4.2]
  lpd (LPV_1634): lipoamide dehydrogenase, E3 component is part of three enzyme complexes [K00382; EC 1.8.1.4]
  gcvH (LPV_0132): glycine cleavage system H protein [K02437]

Modules complete in this genome:
  Glycine cleavage system (M00621)
